A KEGG organism pathway
Organism: Mesorhizobium ciceri CC1192 (Prokaryotes > Bacteria > Alphaproteobacteria > Mesorhizobium) (part 2 of 3)
Genes are placed on KEGG's reference pathway by orthology. The organism may not use every step.

Further reactions
* 5,10-Methylenetetrahydrofolate <=> 5-Methyltetrahydrofolate. 5-Methyltetrahydrofolate + NAD+ <=> 5,10-Methylenetetrahydrofolate + NADH + H+ (R07168, EC 1.5.1.54). Catalysed by methylenetetrahydrofolate reductase (NADH): A4R28_09910, A4R28_12025, A4R28_16480.
* 5-Aminopentanal <=> 5-Aminopentanoate. 5-Aminopentanal + NAD+ + H2O <=> 5-Aminopentanoate + NADH + H+ (R12215, EC 1.2.1.19). Catalysed by aminobutyraldehyde dehydrogenase: A4R28_27645.
* Maleic acid <=> Fumarate (R01087, EC 5.2.1.1). Catalysed by maleate isomerase: A4R28_06185, A4R28_29705.
* (2R)-3-Sulfolactate <=> 3-Sulfopyruvate. (2R)-3-Sulfolactate + NAD+ <=> 3-Sulfopyruvate + NADH + H+ (R07136, EC 1.1.1.37). Catalysed by malate dehydrogenase: A4R28_23475.
* D-Galactonate <=> 2-Dehydro-3-deoxy-D-galactonate. D-Galactonate <=> 2-Dehydro-3-deoxy-D-galactonate + H2O (R03033, EC 4.2.1.6). Catalysed by galactonate dehydratase: A4R28_15635, A4R28_26830.
* 2-Hydroxy-5-carboxymethylmuconate semialdehyde <=> 5-Carboxymethyl-2-hydroxymuconate. 2-Hydroxy-5-carboxymethylmuconate semialdehyde + NAD+ + H2O <=> 5-Carboxymethyl-2-hydroxymuconate + NADH + H+ (R04418, EC 1.2.1.60). Catalysed by 5-carboxymethyl-2-hydroxymuconic-semialdehyde dehydrogenase: A4R28_25015.
* 5-Carboxymethyl-2-hydroxymuconate <=> 5-Carboxy-2-oxohept-3-enedioate (R04379, EC 5.3.3.10). Catalysed by 5-carboxymethyl-2-hydroxymuconate isomerase: A4R28_25020.
* Trimethylamine <=> 2-(Methylthio)ethanesulfonate. Trimethylamine + Coenzyme M <=> 2-(Methylthio)ethanesulfonate + Dimethylamine (R09124, EC 2.1.1.250). Catalysed by trimethylamine---corrinoid protein Co-methyltransferase: A4R28_04245, A4R28_09760, A4R28_09870, A4R28_10865, A4R28_12270, A4R28_27750.
* S,S-Dimethyl-beta-propiothetin <=> Dimethyl sulfide + Acrylic acid (R02574, EC 4.4.1.3). Catalysed by dimethylpropiothetin dethiomethylase: A4R28_09710.
* 3-Oxopropanoate <=> Acetyl-CoA. 3-Oxopropanoate + CoA + NAD+ <=> Acetyl-CoA + CO2 + NADH + H+ (R00705, EC 1.2.1.18, 1.2.1.27). Catalysed by malonate-semialdehyde dehydrogenase (acetylating) / methylmalonate-semialdehyde dehydrogenase: A4R28_20530.
* 3-Oxopropanoate <=> Acetyl-CoA. 3-Oxopropanoate + CoA + NADP+ <=> Acetyl-CoA + CO2 + NADPH + H+ (R00706, EC 1.2.1.18). Catalysed by malonate-semialdehyde dehydrogenase (acetylating) / methylmalonate-semialdehyde dehydrogenase: A4R28_20530.
* Oxaloacetate <=> Phosphoenolpyruvate. ATP + Oxaloacetate <=> ADP + Phosphoenolpyruvate + CO2 (R00341, EC 4.1.1.49). Catalysed by phosphoenolpyruvate carboxykinase (ATP): A4R28_26025.
* 2-Oxo-2,3-dihydrofuran-5-acetate <=> 3-Oxoadipate. 2-Oxo-2,3-dihydrofuran-5-acetate + H2O <=> 3-Oxoadipate (R02991, EC 3.1.1.24). Catalysed by 3-oxoadipate enol-lactonase: A4R28_01030, A4R28_15185.
* Nitrite <=> Nitric oxide. Nitric oxide + H2O + Ferricytochrome c <=> Nitrite + Ferrocytochrome c + H+ (R00783, EC 1.7.2.1). Catalysed by nitrite reductase (NO-forming): A4R28_30300.
* Nitrite <=> Nitric oxide. Nitric oxide + H2O + Oxidized azurin <=> Nitrite + Reduced azurin + H+ (R00785, EC 1.7.2.1). Catalysed by nitrite reductase (NO-forming): A4R28_30300.
* Methanol <=> Formaldehyde. Methanol + 2 Ferricytochrome cL <=> Formaldehyde + 2 Ferrocytochrome cL + 2 H+ (R01146, EC 1.1.2.10). Catalysed by lanthanide-dependent methanol dehydrogenase: A4R28_05575, A4R28_32435.
* Thiosulfate <=> Sulfate. Thiosulfate + 5 H2O + 8 Ferricytochrome c <=> 2 Sulfate + 8 Ferrocytochrome c + 10 H+ (R10151). Catalysed by sulfur-oxidizing protein SoxY: A4R28_05585.
* Acetaldehyde <=> Acetate. Acetaldehyde + NAD+ + H2O <=> Acetate + NADH + H+ (R00710, EC 1.2.1.3). Catalysed by aldehyde dehydrogenase (NAD+): A4R28_00140, A4R28_13975, A4R28_24900, A4R28_30780.
* Acetylene <=> Ethylene. Acetylene + Reduced ferredoxin + 2 H+ + ATP + H2O <=> Ethylene + Oxidized ferredoxin + ADP + Orthophosphate (R05496, EC 1.18.6.1). Catalysed by nitrogenase molybdenum-iron protein alpha chain: A4R28_21930; nitrogenase iron protein NifH: nifH (A4R28_21935); nitrogenase molybdenum-iron protein beta chain: A4R28_21925.
* Glycolaldehyde <=> Glycolate. Glycolaldehyde + NAD+ + H2O <=> Glycolate + NADH + H+ (R01333, EC 1.2.1.21). Catalysed by lactaldehyde dehydrogenase / glycolaldehyde dehydrogenase: A4R28_30870.
* Glycolate <=> Glyoxylate. Glycolate + NADP+ <=> Glyoxylate + NADPH + H+ (R00465, EC 1.1.1.79). Catalysed by glyoxylate/hydroxypyruvate reductase: A4R28_28035.
* Glycolate <=> Glyoxylate. Glycolate + Oxygen <=> Glyoxylate + Hydrogen peroxide (R00475, EC 1.1.3.15). Catalysed by glycolate dehydrogenase FAD-linked subunit: A4R28_29800; glycolate dehydrogenase FAD-binding subunit: A4R28_29805; glycolate dehydrogenase iron-sulfur subunit: A4R28_29810.
* Glycolate <=> Glyoxylate. Glycolate + Acceptor <=> Glyoxylate + Reduced acceptor (R00476, EC 1.1.99.14). Catalysed by glycolate dehydrogenase FAD-linked subunit: A4R28_29800; glycolate dehydrogenase FAD-binding subunit: A4R28_29805; glycolate dehydrogenase iron-sulfur subunit: A4R28_29810.
* Glycolate <=> Glyoxylate. Glycolate + NAD+ <=> Glyoxylate + NADH + H+ (R00717, EC 1.1.1.26). Catalysed by glyoxylate reductase: A4R28_28360.
* Fumarate + Acetoacetate <=> 4-Fumarylacetoacetate. Acetoacetate + Fumarate <=> 4-Fumarylacetoacetate + H2O (R01364, EC 3.7.1.2). Catalysed by fumarylacetoacetate (FAA) hydrolase: A4R28_04330.
* (S)-Malate <=> Glyoxylate. (S)-Malate + CoA <=> Acetyl-CoA + H2O + Glyoxylate (R00472, EC 2.3.3.9). Catalysed by malate synthase: A4R28_24710.
* Pyruvate <=> Phosphoenolpyruvate. ATP + Pyruvate <=> ADP + Phosphoenolpyruvate (R00200, EC 2.7.1.40). Catalysed by pyruvate kinase: A4R28_19930.
* Phosphonoacetaldehyde <=> Phosphonoacetate. Phosphonoacetaldehyde + NAD+ + H2O <=> Phosphonoacetate + NADH + H+ (R04251, EC 1.2.1.-). Catalysed by phosphonoacetaldehyde dehydrogenase: A4R28_00660.
* Phosphonoacetate <=> Acetate. Phosphonoacetate + H2O <=> Acetate + Orthophosphate (R00318, EC 3.11.1.2). Catalysed by phosphonoacetate hydrolase: A4R28_00655.
* Pyruvate <=> Acetyl-CoA. Pyruvate + CoA + NAD+ <=> Acetyl-CoA + CO2 + NADH + H+ (R00209, EC 1.2.1.104). Catalysed by pyruvate dehydrogenase E1 component subunit alpha: A4R28_08130; pyruvate dehydrogenase E1 component subunit beta: A4R28_08125; dihydrolipoyl dehydrogenase: A4R28_08110, A4R28_23435, A4R28_23985; pyruvate dehydrogenase E2 component (dihydrolipoyllysine-residue acetyltransferase): A4R28_08120, A4R28_19370.
* Pyruvate + Succinate semialdehyde <=> 2,4-Dihydroxyhept-2-enedioate. Succinate semialdehyde + Pyruvate <=> 2,4-Dihydroxyhept-2-enedioate (R01647, EC 4.1.2.52). Catalysed by 4-hydroxy-2-oxoheptanedioate aldolase: A4R28_05310, A4R28_14670.
* Succinate semialdehyde <=> Succinate. Succinate semialdehyde + NAD+ + H2O <=> Succinate + NADH + H+ (R00713, EC 1.2.1.16). Catalysed by succinate-semialdehyde dehydrogenase / glutarate-semialdehyde dehydrogenase: A4R28_00180, gabD, A4R28_21410, A4R28_21565.
* Succinate semialdehyde <=> Succinate. Succinate semialdehyde + NADP+ + H2O <=> Succinate + NADPH + H+ (R00714, EC 1.2.1.16, 1.2.1.79). Catalysed by succinate-semialdehyde dehydrogenase / glutarate-semialdehyde dehydrogenase: A4R28_00180, gabD, A4R28_21410, A4R28_21565.
* (S)-3-Hydroxybutanoyl-CoA <=> Acetoacetyl-CoA. (S)-3-Hydroxybutanoyl-CoA + NADP+ <=> Acetoacetyl-CoA + NADPH + H+ (R01976, EC 1.1.1.157). Catalysed by 3-hydroxybutyryl-CoA dehydrogenase: A4R28_18845.
* L-Glutamate <=> L-Glutamine. 2 L-Glutamate + NADP+ <=> L-Glutamine + 2-Oxoglutarate + NADPH + H+ (R00114, EC 1.4.1.13). Catalysed by glutamate synthase (NADPH) large chain: A4R28_17280; glutamate synthase (NADPH) small chain: gltD.
* L-Glutamate <=> 2-Oxoglutarate. L-Glutamate + NAD+ + H2O <=> 2-Oxoglutarate + Ammonia + NADH + H+ (R00243, EC 1.4.1.2). Catalysed by glutamate dehydrogenase: A4R28_22675.
* 2-Oxoglutarate <=> Succinyl-CoA. 2-Oxoglutarate + CoA + NAD+ <=> Succinyl-CoA + CO2 + NADH + H+ (R08549, EC 1.2.1.105). Catalysed by 2-oxoglutarate dehydrogenase E1 component: sucA (A4R28_23455); dihydrolipoyl dehydrogenase: A4R28_08110, A4R28_23435, A4R28_23985; 2-oxoglutarate dehydrogenase E2 component (dihydrolipoamide succinyltransferase): A4R28_23450.
* 4-Aminobutanoate <=> Succinate semialdehyde. 4-Aminobutanoate + 2-Oxoglutarate <=> Succinate semialdehyde + L-Glutamate (R01648, EC 2.6.1.19). Catalysed by 4-aminobutyrate aminotransferase: A4R28_28175.
* 4-Aminobutanoate <=> Succinate semialdehyde. 4-Aminobutanoate + Pyruvate <=> Succinate semialdehyde + L-Alanine (R10178, EC 2.6.1.96). Catalysed by 4-aminobutyrate---pyruvate transaminase: A4R28_00055.
* L-Glutamate <=> L-Glutamyl-tRNA(Glu). tRNA(Glu) + L-Glutamate + ATP <=> L-Glutamyl-tRNA(Glu) + Diphosphate + AMP (R05578, EC 6.1.1.17). Catalysed by glutamyl-tRNA synthetase: A4R28_06465, A4R28_07185.
* (S)-4-Amino-5-oxopentanoate <=> 5-Aminolevulinate. 5-Aminolevulinate <=> (S)-4-Amino-5-oxopentanoate (R02272, EC 5.4.3.8). Catalysed by glutamate-1-semialdehyde 2,1-aminomutase: A4R28_14915, A4R28_26580, A4R28_27075.
* 5-Aminolevulinate <=> Porphobilinogen. 2 5-Aminolevulinate <=> Porphobilinogen + 2 H2O (R00036, EC 4.2.1.24). Catalysed by porphobilinogen synthase: A4R28_04615.
* Porphobilinogen <=> Hydroxymethylbilane. 4 Porphobilinogen + H2O <=> Hydroxymethylbilane + 4 Ammonia (R00084, EC 2.5.1.61). Catalysed by hydroxymethylbilane synthase: A4R28_23175.
* Hydroxymethylbilane <=> Uroporphyrinogen III. Hydroxymethylbilane <=> Uroporphyrinogen III + H2O (R03165, EC 4.2.1.75). Catalysed by uroporphyrinogen-III synthase: A4R28_23170.
* Uroporphyrinogen III <=> Precorrin 2. 2 S-Adenosyl-L-methionine + Uroporphyrinogen III <=> 2 S-Adenosyl-L-homocysteine + Precorrin 2 (R03194, EC 2.1.1.107). Catalysed by uroporphyrin-III C-methyltransferase / precorrin-2 dehydrogenase / sirohydrochlorin ferrochelatase: A4R28_18085; uroporphyrin-III C-methyltransferase: A4R28_10395.
* Precorrin 2 <=> Sirohydrochlorin. Precorrin 2 + NAD+ <=> Sirohydrochlorin + NADH + H+ (R03947, EC 1.3.1.76). Catalysed by uroporphyrin-III C-methyltransferase / precorrin-2 dehydrogenase / sirohydrochlorin ferrochelatase: A4R28_18085.
* Isocitrate <=> Glyoxylate. Isocitrate <=> Succinate + Glyoxylate (R00479, EC 4.1.3.1). Catalysed by isocitrate/methylisocitrate lyase: A4R28_29275.
* 3-Phospho-D-glycerate <=> 3-Phosphonooxypyruvate. 3-Phospho-D-glycerate + NAD+ <=> 3-Phosphonooxypyruvate + NADH + H+ (R01513, EC 1.1.1.95). Catalysed by D-3-phosphoglycerate dehydrogenase / 2-oxoglutarate reductase: A4R28_00670, A4R28_18365, A4R28_20150.
* D-Fructose 6-phosphate <=> D-Erythrose 4-phosphate. D-Fructose 6-phosphate + Orthophosphate <=> Acetyl phosphate + D-Erythrose 4-phosphate + H2O (R00761, EC 4.1.2.22). Catalysed by xylulose-5-phosphate/fructose-6-phosphate phosphoketolase: A4R28_07890.
* D-Fructose 6-phosphate <=> D-Fructose 1,6-bisphosphate. Diphosphate + D-Fructose 6-phosphate <=> Orthophosphate + D-Fructose 1,6-bisphosphate (R00764, EC 2.7.1.90). Catalysed by ATP-dependent phosphofructokinase / diphosphate-dependent phosphofructokinase: A4R28_26310.
* D-Ribose 5-phosphate <=> 5-Phospho-alpha-D-ribose 1-diphosphate. ATP + D-Ribose 5-phosphate <=> AMP + 5-Phospho-alpha-D-ribose 1-diphosphate (R01049, EC 2.7.6.1). Catalysed by ribose-phosphate pyrophosphokinase: A4R28_15855.
* L-Lysine <=> N6-Hydroxy-L-lysine. L-Lysine + Oxygen + NADPH + H+ <=> N6-Hydroxy-L-lysine + NADP+ + H2O (R00448, EC 1.14.13.59). Catalysed by lysine N6-hydroxylase: A4R28_21890.
* D-Lysine <=> 6-Amino-2-oxohexanoate. D-Lysine + 2-Oxo acid <=> 6-Amino-2-oxohexanoate + D-Amino acid (R02851, EC 2.6.1.21). Catalysed by D-alanine transaminase: A4R28_08050.
* L-Serine <=> O-Acetyl-L-serine. L-Serine + Acetyl-CoA <=> O-Acetyl-L-serine + CoA (R00586, EC 2.3.1.30). Catalysed by serine O-acetyltransferase: A4R28_08935.
* Hydrogen sulfide + O-Acetyl-L-serine <=> Acetate + L-Cysteine. O-Acetyl-L-serine + Hydrogen sulfide <=> L-Cysteine + Acetate (R00897, EC 2.5.1.47). Catalysed by cysteine synthase: A4R28_08235, A4R28_24535, A4R28_24680.
* L-Serine <=> 5,10-Methylenetetrahydromethanopterin. L-Serine + 5,6,7,8-Tetrahydromethanopterin <=> 5,10-Methylenetetrahydromethanopterin + Glycine + H2O (R09099, EC 2.1.2.1). Catalysed by glycine hydroxymethyltransferase: glyA.
* 5,10-Methylenetetrahydromethanopterin <=> 5,10-Methenyltetrahydromethanopterin. 5,10-Methylenetetrahydromethanopterin + NADP+ <=> 5,10-Methenyltetrahydromethanopterin + NADPH (R08059, EC 1.5.1.-). Catalysed by methylene-tetrahydromethanopterin dehydrogenase: A4R28_05765.
* 2-Phospho-D-glycerate <=> 3-Phospho-D-glycerate (R01518, EC 5.4.2.11). Catalysed by 2,3-bisphosphoglycerate-dependent phosphoglycerate mutase: A4R28_24645.
* alpha-D-Glucose 6-phosphate <=> beta-D-Fructose 6-phosphate (R02740, EC 5.3.1.9). Catalysed by glucose-6-phosphate isomerase: A4R28_27760.
* Homogentisate <=> 4-Maleylacetoacetate. Homogentisate + Oxygen <=> 4-Maleylacetoacetate (R02519, EC 1.13.11.5). Catalysed by homogentisate 1,2-dioxygenase: A4R28_04320.
* 4-Maleylacetoacetate <=> 4-Fumarylacetoacetate (R03181, EC 5.2.1.2). Catalysed by maleylacetoacetate isomerase: A4R28_09465.
* Benzene-1,2,4-triol <=> 2-Maleylacetate. Benzene-1,2,4-triol + Oxygen <=> 2-Maleylacetate (R03891, EC 1.13.11.37). Catalysed by hydroxyquinol 1,2-dioxygenase: A4R28_00405.
* Benzene-1,2,4-triol <=> 3-Hydroxy-cis,cis-muconate. Benzene-1,2,4-triol + Oxygen <=> 3-Hydroxy-cis,cis-muconate (R04061, EC 1.13.11.37). Catalysed by hydroxyquinol 1,2-dioxygenase: A4R28_00405.
* 2,5-Dihydroxybenzoate <=> Maleylpyruvate. 2,5-Dihydroxybenzoate + Oxygen <=> Maleylpyruvate (R02656, EC 1.13.11.4). Catalysed by gentisate 1,2-dioxygenase: A4R28_16590.
* 3-Fumarylpyruvate <=> Fumarate + Pyruvate. 3-Fumarylpyruvate + H2O <=> Fumarate + Pyruvate (R01085, EC 3.7.1.20). Catalysed by fumarylpyruvate hydrolase: A4R28_09460.
* 3,4-Dihydroxybenzoate <=> 3-Carboxy-cis,cis-muconate. 3,4-Dihydroxybenzoate + Oxygen <=> 3-Carboxy-cis,cis-muconate (R01631, EC 1.13.11.3). Catalysed by protocatechuate 3,4-dioxygenase, alpha subunit: A4R28_01045; protocatechuate 3,4-dioxygenase, beta subunit: A4R28_01040.
* Formate <=> CO2. Formate + NAD+ <=> H+ + CO2 + NADH (R00519, EC 1.17.1.9). Catalysed by formate dehydrogenase major subunit: A4R28_27680; formate dehydrogenase iron-sulfur subunit: A4R28_27685; formate dehydrogenase subunit delta: A4R28_27670; formate dehydrogenase subunit gamma: A4R28_27690.
* 4-Hydroxybenzoate <=> 3,4-Dihydroxybenzoate. 4-Hydroxybenzoate + Oxygen + NADPH + H+ <=> 3,4-Dihydroxybenzoate + NADP+ + H2O (R01298, EC 1.14.13.2). Catalysed by p-hydroxybenzoate 3-monooxygenase: A4R28_01055.
* 2,3-Dihydroxytoluene <=> 2-Hydroxy-6-keto-2,4-heptadienoate. 2,3-Dihydroxytoluene + Oxygen <=> 2-Hydroxy-6-keto-2,4-heptadienoate (R04089, EC 1.13.11.2). Catalysed by catechol 2,3-dioxygenase: A4R28_05325.
* Formylmethanofuran <=> Formate. Formylmethanofuran + H2O <=> Formate + Methanofuran (R08060, EC 1.2.7.12). Catalysed by formylmethanofuran dehydrogenase subunit A: A4R28_05785; formylmethanofuran dehydrogenase subunit B: A4R28_05780; formylmethanofuran dehydrogenase subunit C: A4R28_05795.
* 6-Hydroxynicotinate <=> 6-Oxo-1,4,5,6-tetrahydronicotinate. 6-Hydroxynicotinate + Reduced ferredoxin <=> 6-Oxo-1,4,5,6-tetrahydronicotinate + Oxidized ferredoxin (R03164, EC 1.3.7.1). Catalysed by 6-hydroxynicotinate reductase: A4R28_25465.
* 6-Oxo-1,4,5,6-tetrahydronicotinate <=> 2-Formylglutarate. 6-Oxo-1,4,5,6-tetrahydronicotinate + 2 H2O <=> 2-Formylglutarate + Ammonia (R07984, EC 3.5.2.18). Catalysed by enamidase: A4R28_29555.
* S-(Hydroxymethyl)glutathione <=> S-Formylglutathione. S-(Hydroxymethyl)glutathione + NAD+ <=> S-Formylglutathione + NADH + H+ (R06983, EC 1.1.1.284). Catalysed by S-(hydroxymethyl)glutathione dehydrogenase / alcohol dehydrogenase: A4R28_06210, A4R28_16375.
* S-Formylglutathione <=> Formate. S-Formylglutathione + H2O <=> Formate + Glutathione (R00527, EC 3.1.2.12). Catalysed by S-formylglutathione hydrolase: A4R28_05800, A4R28_16370.
* Formaldehyde <=> 5,10-Methylenetetrahydromethanopterin. 5,6,7,8-Tetrahydromethanopterin + Formaldehyde <=> 5,10-Methylenetetrahydromethanopterin + H2O (R08058, EC 4.2.1.147). Catalysed by 5,6,7,8-tetrahydromethanopterin hydro-lyase: A4R28_05740.
* Methylamine <=> N-Methyl-L-glutamate. Methylamine + L-Glutamate <=> Ammonia + N-Methyl-L-glutamate (R01586, EC 2.1.1.21). Catalysed by methylamine---glutamate N-methyltransferase subunit A: A4R28_01335; methylamine---glutamate N-methyltransferase subunit B: A4R28_01330; methylamine---glutamate N-methyltransferase subunit C: A4R28_01325.
* N-Methyl-L-glutamate <=> Formaldehyde. N-Methyl-L-glutamate + Acceptor + H2O <=> L-Glutamate + Formaldehyde + Reduced acceptor (R00609, EC 1.5.99.5). Catalysed by methylglutamate dehydrogenase subunit A: A4R28_01315, A4R28_10050; methylglutamate dehydrogenase subunit B: A4R28_01310, A4R28_10055; methylglutamate dehydrogenase subunit C: A4R28_01305, A4R28_10060; methylglutamate dehydrogenase subunit D: A4R28_01300, A4R28_10065.
* D-Gluconic acid <=> 6-Phospho-D-gluconate. ATP + D-Gluconic acid <=> ADP + 6-Phospho-D-gluconate (R01737, EC 2.7.1.12). Catalysed by gluconokinase: A4R28_12375.
* D-Gluconic acid <=> 2-Keto-D-gluconic acid. D-Gluconic acid + FAD <=> 2-Keto-D-gluconic acid + FADH2 (R01741, EC 1.1.99.3). Catalysed by gluconate 2-dehydrogenase alpha chain: A4R28_06640; gluconate 2-dehydrogenase gamma chain: A4R28_06645.
* 2-Dehydro-3-deoxy-D-gluconate <=> (4S)-4,6-Dihydroxy-2,5-dioxohexanoate. 2-Dehydro-3-deoxy-D-gluconate + NAD+ <=> (4S)-4,6-Dihydroxy-2,5-dioxohexanoate + NADH + H+ (R01542, EC 1.1.1.127). Catalysed by 2-dehydro-3-deoxy-D-gluconate 5-dehydrogenase: A4R28_22480.
* L-Aspartate 4-semialdehyde <=> (2S,4S)-4-Hydroxy-2,3,4,5-tetrahydrodipicolinate. L-Aspartate 4-semialdehyde + Pyruvate <=> (2S,4S)-4-Hydroxy-2,3,4,5-tetrahydrodipicolinate + H2O (R10147, EC 4.3.3.7). Catalysed by 4-hydroxy-tetrahydrodipicolinate synthase: A4R28_02910, A4R28_06935.
* 5-Hydroxyectoine <=> (2S,3S)-2-Acetamido-3-hydroxy-4-aminobutyrate. 5-Hydroxyectoine + H2O <=> (2S,3S)-2-Acetamido-3-hydroxy-4-aminobutyrate (R13638, EC 3.5.4.44). Catalysed by ectoine hydrolase: A4R28_05060, A4R28_21570, A4R28_29720.
* (2S,3S)-2-Acetamido-3-hydroxy-4-aminobutyrate <=> 4-Amino-L-allothreonine. (2S,3S)-2-Acetamido-3-hydroxy-4-aminobutyrate + H2O <=> 4-Amino-L-allothreonine + Acetate (R13639, EC 3.5.1.125). Catalysed by N2-acetyl-L-2,4-diaminobutanoate deacetylase: A4R28_21450, A4R28_29725.
* 2-Oxohept-3-enedioate <=> 2,4-Dihydroxyhept-2-enedioate. 2-Oxohept-3-enedioate + H2O <=> 2,4-Dihydroxyhept-2-enedioate (R04132, EC 4.2.1.-). Catalysed by 2-oxo-hept-3-ene-1,7-dioate hydratase: A4R28_25000.
* 3-Hydroxypimeloyl-CoA <=> 3-Oxopimeloyl-CoA. 3-Hydroxypimeloyl-CoA + NAD+ <=> 3-Oxopimeloyl-CoA + NADH + H+ (R05305, EC 1.1.1.35). Catalysed by 3-hydroxyacyl-CoA dehydrogenase / enoyl-CoA hydratase / 3-hydroxybutyryl-CoA epimerase: A4R28_28580; 3-hydroxyacyl-CoA dehydrogenase: A4R28_23065.
* Dimethylamine <=> Methylamine. Dimethylamine + H2O + Electron-transferring flavoprotein <=> Methylamine + Formaldehyde + Reduced electron-transferring flavoprotein (R01588, EC 1.5.8.1). Catalysed by dimethylamine/trimethylamine dehydrogenase: A4R28_14440.
* Trimethylamine <=> Dimethylamine. Trimethylamine + H2O + Electron-transferring flavoprotein <=> Dimethylamine + Formaldehyde + Reduced electron-transferring flavoprotein (R02511, EC 1.5.8.2). Catalysed by dimethylamine/trimethylamine dehydrogenase: A4R28_14440.
* Xanthine <=> Urate. Xanthine + NAD+ + H2O <=> Urate + NADH + H+ (R02103, EC 1.17.1.4). Catalysed by xanthine dehydrogenase YagR molybdenum-binding subunit: A4R28_07730, A4R28_13220, A4R28_13235; xanthine dehydrogenase YagS FAD-binding subunit: A4R28_07735, A4R28_13215, A4R28_13230; xanthine dehydrogenase small subunit: A4R28_26515; xanthine dehydrogenase large subunit: A4R28_26520; xanthine dehydrogenase YagT iron-sulfur-binding subunit: A4R28_07740, A4R28_13210, A4R28_13225.
* 5-Hydroxyisourate <=> 5-Hydroxy-2-oxo-4-ureido-2,5-dihydro-1H-imidazole-5-carboxylate. 5-Hydroxyisourate + H2O <=> 5-Hydroxy-2-oxo-4-ureido-2,5-dihydro-1H-imidazole-5-carboxylate (R06601, EC 3.5.2.17). Catalysed by 5-hydroxyisourate hydrolase: A4R28_26510.
* (S)-Allantoin <=> Allantoate. (S)-Allantoin + H2O <=> Allantoate (R02425, EC 3.5.2.5). Catalysed by allantoinase: A4R28_26505.
* Urea <=> HCO3- + Ammonia. Urea + 2 H2O <=> HCO3- + 2 Ammonia (R13420, EC 3.5.1.5). Catalysed by urease subunit alpha: ureC (A4R28_25710); urease subunit beta: ureB (A4R28_25725); urease subunit gamma: ureA (A4R28_25740).
* Ammonia <=> L-Glutamine. ATP + L-Glutamate + Ammonia <=> ADP + Orthophosphate + L-Glutamine (R00253, EC 6.3.1.2). Catalysed by glutamine synthetase: A4R28_01200, glnA (A4R28_08275), A4R28_08280, A4R28_17470, A4R28_22970, A4R28_26575, A4R28_29255, A4R28_29610.
* (S)-Ureidoglycine <=> (S)-Ureidoglycolate. (S)-Ureidoglycine + H2O <=> (S)-Ureidoglycolate + Ammonia (R05554, EC 3.5.3.26). Catalysed by (S)-ureidoglycine aminohydrolase: A4R28_26500.
* Acrylic acid <=> Propenoyl-CoA. Acetyl-CoA + Acrylic acid <=> Acetate + Propenoyl-CoA (R05509, EC 2.8.3.12). Catalysed by glutaconate CoA-transferase, subunit A: A4R28_22955; glutaconate CoA-transferase, subunit B: A4R28_22950.
* Acrylic acid <=> Acrylamide. Acrylic acid + Ammonia <=> Acrylamide + H2O (R05551, EC 3.5.1.4). Catalysed by amidase: A4R28_08730, A4R28_14195, A4R28_17105, A4R28_17905, A4R28_23905, A4R28_25280.
* Acrylamide <=> Acrylonitrile. Acrylamide <=> Acrylonitrile + H2O (R05379, EC 4.2.1.84). Catalysed by nitrile hydratase subunit alpha: A4R28_10535; nitrile hydratase subunit beta: A4R28_10530.
* 3'-Phosphoadenylyl sulfate <=> Adenylyl sulfate. 3'-Phosphoadenylyl sulfate + H2O <=> Adenylyl sulfate + Orthophosphate (R00508, EC 3.1.3.7). Catalysed by 3'(2'), 5'-bisphosphate nucleotidase: A4R28_02320.
* Sulfite <=> Sulfate. Sulfite + Quinone + H2O <=> Sulfate + Hydroquinone (R11487, EC 1.8.5.6). Catalysed by sulfite dehydrogenase (quinone) subunit SoeA: A4R28_28515; sulfite dehydrogenase (quinone) subunit SoeB: A4R28_28510; sulfite dehydrogenase (quinone) subunit SoeC: A4R28_28505.
* O-Succinyl-L-homoserine + Hydrogen sulfide <=> L-Homocysteine + Succinate (R01288, EC 2.5.1.-). Catalysed by O-succinylhomoserine sulfhydrylase: A4R28_28675.
* 3-Oxoadipate <=> 2-Maleylacetate. 3-Oxoadipate + NAD+ <=> 2-Maleylacetate + NADH + H+ (R02988, EC 1.3.1.32). Catalysed by maleylacetate reductase: A4R28_00370.
* 3-Oxoadipate <=> 2-Maleylacetate. 3-Oxoadipate + NADP+ <=> 2-Maleylacetate + NADPH + H+ (R02989, EC 1.3.1.32). Catalysed by maleylacetate reductase: A4R28_00370.
* Anthranilate <=> Anthraniloyl-CoA. ATP + Anthranilate + CoA <=> AMP + Diphosphate + Anthraniloyl-CoA (R00982, EC 6.2.1.32). Catalysed by 2-aminobenzoate-CoA ligase: A4R28_07210.
* Anthraniloyl-CoA <=> 2-Amino-5-oxocyclohex-1-enecarbonyl-CoA. Anthraniloyl-CoA + Oxygen + 2 NADH + 2 H+ <=> 2-Amino-5-oxocyclohex-1-enecarbonyl-CoA + H2O + 2 NAD+ (R03998, EC 1.14.13.40). Catalysed by anthraniloyl-CoA monooxygenase: A4R28_27865.
* Anthraniloyl-CoA <=> 2-Amino-5-oxocyclohex-1-enecarbonyl-CoA. Anthraniloyl-CoA + Oxygen + 2 NADPH + 2 H+ <=> 2-Amino-5-oxocyclohex-1-enecarbonyl-CoA + H2O + 2 NADP+ (R03999, EC 1.14.13.40). Catalysed by anthraniloyl-CoA monooxygenase: A4R28_27865.
* Nitrogen <=> Ammonia. 16 ATP + Nitrogen + 8 Reduced ferredoxin + 8 H+ + 16 H2O <=> 16 Orthophosphate + 16 ADP + 8 Oxidized ferredoxin + 2 Ammonia + Hydrogen (R05185, EC 1.18.6.1). Catalysed by nitrogenase molybdenum-iron protein alpha chain: A4R28_21930; nitrogenase iron protein NifH: nifH; nitrogenase molybdenum-iron protein beta chain: A4R28_21925.
* Thiosulfate <=> Sulfite. Thiosulfate + Cyanide ion <=> Sulfite + Thiocyanate (R01931, EC 2.8.1.1). Catalysed by thiosulfate/3-mercaptopyruvate sulfurtransferase: sseA (A4R28_08225).
* D-Glucose 1-phosphate <=> UDP-glucose. UTP + D-Glucose 1-phosphate <=> Diphosphate + UDP-glucose (R00289, EC 2.7.7.9). Catalysed by UTP--glucose-1-phosphate uridylyltransferase: A4R28_17260, A4R28_27240.
* UDP-glucose <=> UDP-glucuronate. UDP-glucose + H2O + 2 NAD+ <=> UDP-glucuronate + 2 NADH + 2 H+ (R00286, EC 1.1.1.22). Catalysed by UDPglucose 6-dehydrogenase: A4R28_27190.
* O-Phospho-L-serine <=> L-Serine. O-Phospho-L-serine + H2O <=> L-Serine + Orthophosphate (R00582, EC 3.1.3.3). Catalysed by phosphoserine phosphatase: A4R28_10625.
* Ethanol <=> Acetaldehyde. Ethanol + NAD+ <=> Acetaldehyde + NADH + H+ (R00754, EC 1.1.1.1). Catalysed by alcohol dehydrogenase: A4R28_09470; S-(hydroxymethyl)glutathione dehydrogenase / alcohol dehydrogenase: A4R28_06210, A4R28_16375.
* D-Fructose 1-phosphate <=> Glycerone phosphate. D-Fructose 1-phosphate <=> Glycerone phosphate + D-Glyceraldehyde (R02568, EC 4.1.2.13). Catalysed by fructose-bisphosphate aldolase, class I: A4R28_19725; fructose-bisphosphate aldolase, class II: A4R28_01210, A4R28_05650; fructose-bisphosphate aldolase, class I: A4R28_01095.

This pathway is Microbial metabolism in diverse environments - Mesorhizobium ciceri CC1192.
KEGG pathway mcic01120
